Pyruvate metabolism - Tardiphaga sp. vice154
KEGG pathway tarv00620
Organism: Tardiphaga sp. vice154 (Prokaryotes > Bacteria > Alphaproteobacteria > Tardiphaga)
Projected from a reference pathway through KEGG orthologs, so not all of it need apply to this organism.
Only part of this genome's gene assignments is listed here.
Class: Metabolism > Carbohydrate metabolism

Reactions:
  Pyruvate + Thiamin diphosphate => 2-(alpha-Hydroxyethyl)thiamine diphosphate. Pyruvate + Thiamin diphosphate <=> 2-(alpha-Hydroxyethyl)thiamine diphosphate + CO2 (R00014, EC 1.2.4.1). Catalysed by pyruvate dehydrogenase E1 component subunit alpha: pdhA (FIU28_12915).
  2-(alpha-Hydroxyethyl)thiamine diphosphate + Enzyme N6-(lipoyl)lysine <=> [Dihydrolipoyllysine-residue acetyltransferase] S-acetyldihydrolipoyllysine + Thiamin diphosphate (R03270, EC 1.2.4.1). Catalysed by pyruvate dehydrogenase E1 component subunit alpha: pdhA.
  Oxaloacetate <=> (S)-Malate. (S)-Malate + NAD+ <=> Oxaloacetate + NADH + H+ (R00342, EC 1.1.1.37). Catalysed by malate dehydrogenase: mdh (FIU28_01910).
  Phosphoenolpyruvate => Pyruvate. ATP + Pyruvate <=> ADP + Phosphoenolpyruvate (R00200, EC 2.7.1.40). Catalysed by pyruvate kinase: pyk (FIU28_08220).
  Acetyl-CoA => Acetoacetyl-CoA. 2 Acetyl-CoA <=> CoA + Acetoacetyl-CoA (R00238, EC 2.3.1.9). Catalysed by acetyl-CoA C-acetyltransferase: FIU28_20605, FIU28_23445.
  Acetyl-CoA => Malonyl-CoA. ATP + Acetyl-CoA + HCO3- <=> ADP + Orthophosphate + Malonyl-CoA (R00742, EC 6.4.1.2). Catalysed by acetyl-CoA carboxylase, biotin carboxylase subunit: accC (FIU28_13595); acetyl-CoA carboxylase biotin carboxyl carrier protein: accB (FIU28_13600).
  Phosphoenolpyruvate => Pyruvate. Nucleoside triphosphate + Pyruvate <=> NDP + Phosphoenolpyruvate (R02320, EC 2.7.1.40). Catalysed by pyruvate kinase: pyk.
  (S)-Malate <=> Fumarate. (S)-Malate <=> Fumarate + H2O (R01082, EC 4.2.1.2). Catalysed by fumarate hydratase, class II: fumC (FIU28_09540).
  Fumarate => Succinate. Quinone + Succinate <=> Hydroquinone + Fumarate (R02164, EC 1.3.5.1). Catalysed by succinate dehydrogenase flavoprotein subunit: frdA (FIU28_11175); succinate dehydrogenase iron-sulfur subunit: FIU28_11180; succinate dehydrogenase subunit D: frdD (FIU28_11190).
  Acetaldehyde <=> Acetate. Acetaldehyde + NAD+ + H2O <=> Acetate + NADH + H+ (R00710, EC 1.2.1.3). Catalysed by aldehyde dehydrogenase (NAD+): FIU28_18135.
  (R)-S-Lactoylglutathione => (R)-Lactate. (R)-S-Lactoylglutathione + H2O <=> Glutathione + (R)-Lactate (R01736, EC 3.1.2.6). Catalysed by hydroxyacylglutathione hydrolase: gloB (FIU28_24505).
